One subsystem of KBase model GCF_000284155.1, a genome-scale metabolic model of Rickettsia australis str. Cutlack: 16 reactions and 14 genes.
The model file names no subsystems; reactions are grouped by the subsystem or pathway that their identifiers have in BiGG, VMH, KEGG or MetaCyc, so a group may be only a fragment of its pathway.

- H+ [extracellular space] + Glycerol-3-phosphate [extracellular space] <=> H+ [cytosol] + Glycerol-3-phosphate [cytosol]. glycerol-3-phosphate transport in via proton symport, encoded by MC5_RS00570.
- 0.5 O2 [cytosol] + 2.5 H+ [cytosol] + Ubiquinol-8 [cytosol] => H2O [cytosol] + 2.5 H+ [extracellular space] + Ubiquinone-8 [cytosol]. cytochrome oxidase bo3 (ubiquinol-8: 2.5 protons), encoded by (MC5_RS05965 and MC5_RS05970) or MC5_RS06625 or (MC5_RS05615 and MC5_RS05620).
- Co2+ [cytosol] <=> Co2+ [extracellular space]. cobalt transport in/out via permease (no H+), encoded by MC5_RS02920.
- 0.5 O2 [cytosol] + 6 H+ [cytosol] + 2 Cytochrome c2+ [cytosol] <=> H2O [cytosol] + 4 H+ [extracellular space] + 2 Cytochrome c3+ [cytosol]. cytochrome-c oxidase (H+/e- = 2) (EC 1.9.3.1), encoded by MC5_RS04645 and MC5_RS04655 and MC5_RS06220.
- H+ [extracellular space] + L-Tyrosine [extracellular space] <=> H+ [cytosol] + L-Tyrosine [cytosol]. TYRt6 (EC 2.A.3.1.-), encoded by MC5_RS03605.
- H2O [cytosol] + ATP [cytosol] + BIOT [extracellular space] => ADP [cytosol] + Phosphate [cytosol] + H+ [cytosol] + BIOT [cytosol]. Biotin ABC transporter, encoded by MC5_RS04070.
- O2 [extracellular space] <=> O2 [cytosol]. O2 transport via diffusion, no gene assigned.
- CO2 [extracellular space] <=> CO2 [cytosol]. CO2 transporter via diffusion, no gene assigned.
- Sulfate [extracellular space] + H+ [extracellular space] => Sulfate [cytosol] + H+ [cytosol]. sulfate transport in via proton symport (EC 2.A.53.-.-), no gene assigned.
- NH3 [extracellular space] => NH3 [cytosol]. Ammonia transport via diffusion, no gene assigned.
- H2O [cytosol] + ATP [cytosol] + Cu2+ [extracellular space] => ADP [cytosol] + Phosphate [cytosol] + Cu2+ [cytosol] + H+ [cytosol]. Copper transport via ABC system, no gene assigned.
- Cl- [extracellular space] => Cl- [cytosol]. chlorideion transport out via diffusion, no gene assigned.
- H2O [cytosol] + ATP [cytosol] + Mg [extracellular space] => ADP [cytosol] + Phosphate [cytosol] + H+ [cytosol] + Mg [cytosol]. Mg2+-importing ATPase (EC 3.6.3.2, 7.2.2.m), no gene assigned.
- Mg [cytosol] <=> Mg [extracellular space]. magnesium transport in/out via permease (no H+) (EC 1.A.35.-.-), encoded by MC5_RS02920.
- L-Proline [cytosol] <=> L-Proline [extracellular space]. EX_pro_L_e, encoded by MC5_RS01245 and MC5_RS01115.
- H+ [extracellular space] + L-Proline [extracellular space] <=> H+ [cytosol] + L-Proline [cytosol]. L-proline transport in via proton symport, encoded by MC5_RS01245 and MC5_RS01115.

Genes: MC5_RS00570, MC5_RS05965, MC5_RS05970, MC5_RS06625, MC5_RS05615, MC5_RS05620, MC5_RS01245, MC5_RS01115, MC5_RS02920, MC5_RS04645, MC5_RS04655, MC5_RS06220, MC5_RS03605, MC5_RS04070

Subsystem: Transport